Nitrogen metabolism in Pseudocoprococcus catus
Subsystem of Coprococcus_catus_GD7_fna_assembly_RAST_fbamodel_SEED_model (hzauzqy/Exogenous-Nutrients), a genome-scale metabolic model of Pseudocoprococcus catus. It holds 3 reactions and 2 genes.
The model file names no subsystems; reactions are grouped by the subsystem or pathway that their identifiers have in BiGG, VMH, KEGG or MetaCyc, so a group may be only a fragment of its pathway.

- H+ + H2CO3 ⇌ H2O + CO2 in the cytosol_0. carbonate hydro lyase carbon dioxide forming (EC 4.2.1.1), encoded by COBRAProtein68.
- 2 H+ + Carbamate → CO2 + NH3 in the cytosol_0. carbamate hydro-lyase (EC 3.5.1.110, 4.2.1.104), encoded by unknown gene.
- H2O + NAD + NH3 ⇌ 2 H+ + NADH + Hydroxylamine in the cytosol_0. ammonia NAD plus oxidoreductase (EC 1.7.1.10, 1.7.99.1), encoded by COBRAProtein460.

Genes: COBRAProtein68, COBRAProtein460